m-cresol degradation in an organism or community that the file does not name
Subsystem of GCA_000018045.1 (dienerlab/2026_strain_course), a genome-scale metabolic model of an organism or community that the file does not name. It holds 9 reactions and 14 genes.

reaction | equation | compartment | EC | gene rule | PMID
rxn00958_c0: 4-Hydroxybenzaldehyde:NADP+ oxidoreductase | H2O + NADP + p-Hydroxybenzaldehyde <=> 2 H+ + NADPH + 4-Hydroxybenzoate | cytosol | 1.2.1.96 | CP000822_1_1206 or CP000822_1_1231 or CP000822_1_1289 or CP000822_1_2136 or CP000822_1_3338 or CP000822_1_3857 or CP000822_1_4186 | -
rxn01884_c0: 3-hydroxybenzoate,NADH:oxygen oxidoreductase (6-hydroxylating) | H+ + O2 + NADH + 3-Hydroxybenzoate => H2O + NAD + Gentisate | cytosol | 1.14.13.24 | CP000822_1_543 | -
rxn01902_c0: Phenylethylalcohol:NAD+ oxidoreductase | NAD + 2-phenylethanol <=> H+ + NADH + alpha-Tolualdehyde | cytosol | 1.1.1.1 | CP000822_1_1101 or CP000822_1_1211 or CP000822_1_2578 or CP000822_1_284 or CP000822_1_3465 or CP000822_1_4187 | -
rxn02996_c0: 4-Hydroxyphenylethanol:NAD+ oxidoreductase | NAD + Tyrosol <=> H+ + NADH + 4-Hydroxyphenylacetaldehyde | cytosol | 1.1.1.1 | CP000822_1_1101 or CP000822_1_1211 or CP000822_1_2578 or CP000822_1_284 or CP000822_1_3465 or CP000822_1_4187 | -
rxn03601_c0: p-Methylbenzaldehyde:NADP+ oxidoreductase | H2O + NADP + p-Tolualdehyde <=> 2 H+ + NADPH + Toluate | cytosol | 1.2.1.28 | - | -
rxn12782_c0: Benzaldehyde dehydrogenase | H2O + NAD + p-Tolualdehyde <=> 2 H+ + NADH + Toluate | cytosol | 1.2.1.28 | - | -
rxn03934_c0: rxn03934 | H2O + NADP + o-Tolualdehyde <=> 2 H+ + NADPH + o-Toluate | cytosol | 1.2.1.28 | - | -
rxn03935_c0: rxn03935 | H2O + NADP + m-Tolualdehyde <=> 2 H+ + NADPH + m-toluate | cytosol | 1.2.1.28 | - | -
rxn12781_c0: Benzaldehyde dehydrogenase | H2O + NAD + m-Tolualdehyde <=> 2 H+ + NADH + m-toluate | cytosol | 1.2.1.28 | - | -

Genes: CP000822_1_1206, CP000822_1_1231, CP000822_1_1289, CP000822_1_2136, CP000822_1_3338, CP000822_1_3857, CP000822_1_4186, CP000822_1_543, CP000822_1_1101, CP000822_1_1211, CP000822_1_2578, CP000822_1_284, CP000822_1_3465, CP000822_1_4187